Pseudomonas putida GB-1 SEED model (ModelSEED/ProjectNotebooks): Biotin biosynthesis
Organism: Pseudomonas putida
4 reactions and 7 genes.

1. 6-Carboxyhexanoyl-CoA:L-alanine C-carboxyhexanoyltransferase, EC 2.3.1.47
   L-Alanine + H+ + Pimeloyl-CoA → CoA + CO2 + 8-Amino-7-oxononanoate  (cytosol)
   Genes: peg.388

2. S-Adenosyl-L-methionine:8-amino-7-oxononanoate aminotransferase, EC 2.6.1.62
   S-Adenosyl-L-methionine + 8-Amino-7-oxononanoate ⇌ 7-8-Diaminononanoate + S-Adenosyl-4-methylthio-2-oxobutanoate  (cytosol)
   Genes: (peg.1774) or (peg.3226) or (peg.5002) or (peg.5208)

3. 7,8-Diaminononanoate:carbon-dioxide cyclo-ligase, EC 6.3.3.3
   ATP + CO2 + 7-8-Diaminononanoate → ADP + Phosphate + 3 H+ + Dethiobiotin  (cytosol)
   Genes: peg.391

4. Biotin:CoA ligase (AMP-forming), EC 6.2.1.11
   PPi + Biotinyl-5-AMP → ATP + H+ + BIOT  (cytosol)
   Genes: peg.462